Aminopropylcadaverine Biosynthesis (SMP0470858)

Organism: Prevotella bryantii C21a
Category: Metabolite Pathway / Metabolic
Propagated by homology from SMP0002053

Description
Aminopropylcadaverine, a polyamine, is the final product of aminopropylcadaverine biosynthesis pathway. Polyamines are involved in protein synthesis, DNA and RNA related processes, as well as the facilitation of cell stress resistance and membrane integrity; therefore polyamines are essential for cell growth. In this pathway, L-lysine is produced by lysine biosynthesis, then lysine decarboxylase will convert L-lysine into cadaverine. In the final step, spermidine synthase will catalyze cadaverine and decarboxy-SAM to aminopropylcadaverine as well as 5'-Methylthioadenosine.